# Glycine, serine and threonine metabolism - Blattabacterium sp. DPU
KEGG pathway blad00260
Organism: Blattabacterium sp. DPU (Prokaryotes > Bacteria > Bacteroidota > Blattabacterium)
Genes are placed on KEGG's reference pathway by orthology. The organism may not use every step.
Class: Metabolism > Amino acid metabolism

Serine is derived from 3-phospho-D-glycerate, an intermediate of glycolysis, and glycine is derived from serine. Threonine is an essential amino acid, which animals cannot synthesize. In bacteria and plants, threonine is derived from aspartate.

Threonine biosynthesis, aspartate => homoserine => threonine (module M00018, complete in this genome):
1. L-Aspartate => 4-Phospho-L-aspartate. ATP + L-Aspartate <=> ADP + 4-Phospho-L-aspartate (R00480, EC 2.7.2.4). Catalysed by bifunctional aspartokinase / homoserine dehydrogenase 1: thrA (G9C01_02775).
2. 4-Phospho-L-aspartate => L-Aspartate 4-semialdehyde. L-Aspartate 4-semialdehyde + Orthophosphate + NADP+ <=> 4-Phospho-L-aspartate + NADPH + H+ (R02291, EC 1.2.1.11). Catalysed by aspartate-semialdehyde dehydrogenase: G9C01_01765.
3. L-Aspartate 4-semialdehyde <=> L-Homoserine. L-Homoserine + NAD+ <=> L-Aspartate 4-semialdehyde + NADH + H+ (R01773, EC 1.1.1.3). Catalysed by bifunctional aspartokinase / homoserine dehydrogenase 1: thrA. Alternatively: L-Homoserine + NADP+ <=> L-Aspartate 4-semialdehyde + NADPH + H+ (R01775, EC 1.1.1.3). Catalysed by bifunctional aspartokinase / homoserine dehydrogenase 1: thrA.
4. L-Homoserine => O-Phospho-L-homoserine. ATP + L-Homoserine <=> ADP + O-Phospho-L-homoserine (R01771, EC 2.7.1.39). Catalysed by homoserine kinase: G9C01_02770.
5. O-Phospho-L-homoserine => L-Threonine. O-Phospho-L-homoserine + H2O <=> L-Threonine + Orthophosphate (R01466, EC 4.2.3.1). Catalysed by threonine synthase: thrC (G9C01_02765).

Glycine cleavage system (module M00621, complete in this genome):
1. Glycine + Lipoylprotein <=> [Protein]-S8-aminomethyldihydrolipoyllysine + CO2 (R03425, EC 1.4.4.2). Catalysed by glycine cleavage system P protein (glycine dehydrogenase): gcvP (G9C01_00260).
2. [Protein]-S8-aminomethyldihydrolipoyllysine + Tetrahydrofolate <=> Dihydrolipoylprotein + 5,10-Methylenetetrahydrofolate + Ammonia (R04125, EC 2.1.2.10). Catalysed by glycine cleavage system T protein (aminomethyltransferase): gcvT (G9C01_01245).
3. Dihydrolipoylprotein => Lipoylprotein. Dihydrolipoylprotein + NAD+ <=> Lipoylprotein + NADH + H+ (R03815, EC 1.8.1.4). Catalysed by dihydrolipoyl dehydrogenase: lpdA (G9C01_01040), lpdA (G9C01_01375).
4. From the substrate of step 2: Glycine + Tetrahydrofolate => Ammonia + 5,10-Methylenetetrahydrofolate. Glycine + Tetrahydrofolate + NAD+ <=> 5,10-Methylenetetrahydrofolate + Ammonia + CO2 + NADH + H+ (R01221, EC 1.4.1.27). Catalysed by glycine cleavage system P protein (glycine dehydrogenase): gcvP; dihydrolipoyl dehydrogenase: lpdA; glycine cleavage system T protein (aminomethyltransferase): gcvT; glycine cleavage system H protein: gcvH (G9C01_02355).

Serine biosynthesis, glycerate-3P => serine (module M00020, partly present):
1. 3-Phospho-D-glycerate <=> 3-Phosphonooxypyruvate. 3-Phospho-D-glycerate + NAD+ <=> 3-Phosphonooxypyruvate + NADH + H+ (R01513, EC 1.1.1.95). Catalysed by D-3-phosphoglycerate dehydrogenase / 2-oxoglutarate reductase: G9C01_01685.
2. 3-Phosphonooxypyruvate <=> O-Phospho-L-serine. O-Phospho-L-serine + 2-Oxoglutarate <=> 3-Phosphonooxypyruvate + L-Glutamate (R04173, EC 2.6.1.52). Catalysed by phosphoserine aminotransferase: serC (G9C01_02410).
3. O-Phospho-L-serine => L-Serine. Reaction R00582. No gene is listed for this step.

Further reactions:
L-Serine => Pyruvate. L-Serine <=> Pyruvate + Ammonia (R00220, EC 4.3.1.19). Catalysed by threonine dehydratase: ilvA (G9C01_03040).
L-Cystathionine <=> L-Cysteine. L-Cystathionine + H2O <=> L-Cysteine + Ammonia + 2-Oxobutanoate (R01001, EC 4.4.1.1). Catalysed by cystathionine gamma-lyase / homocysteine desulfhydrase: G9C01_00035.
L-Threonine => 2-Oxobutanoate. L-Threonine <=> 2-Oxobutanoate + Ammonia (R00996, EC 4.3.1.19). Catalysed by threonine dehydratase: ilvA.
L-Serine => Phosphatidylserine. CDP-diacylglycerol + L-Serine <=> CMP + Phosphatidylserine (R01800, EC 2.7.8.8). Catalysed by CDP-diacylglycerol---serine O-phosphatidyltransferase: G9C01_02935.
L-Serine => L-Tryptophan. L-Serine + Indoleglycerol phosphate <=> L-Tryptophan + D-Glyceraldehyde 3-phosphate + H2O (R02722, EC 4.2.1.20). Catalysed by tryptophan synthase alpha chain: G9C01_02400; tryptophan synthase beta chain: trpB (G9C01_02395).
2-Phospho-D-glycerate <=> 3-Phospho-D-glycerate (R01518, EC 5.4.2.12). Catalysed by 2,3-bisphosphoglycerate-independent phosphoglycerate mutase: G9C01_01460.

Modules complete in this genome:
Threonine biosynthesis, aspartate => homoserine => threonine (M00018)
Glycine cleavage system (M00621)
